Organism: Rattus norvegicus
Category: Metabolic

Summary
A triglyceride (TG, triacylglycerol, TAG, or triacylglyceride) is an ester derived from glycerol and three fatty acids. Triglycerides are the main constituents of body fat in humans and other animals, as well as vegetable fat. They are also present in the blood to enable the bidirectional transference of adipose fat and blood glucose from the liver, and are a major component of human skin oils (Wikipedia). De novo biosynthesis of triglycerides is also known as the phosphatidic acid pathway, and it is mainly associated with the liver and adipose tissue. All membrane-localized enzymes are coloured dark green in the image. First, dihydroxyacetone phosphate (or glycerone phosphate) from glycolysis is used by the cytosolic enzyme glycerol-3-phosphate dehydrogenase [NAD(+)] to synthesize sn-glycerol 3-phosphate. Second, the mitochondrial outer membrane enzyme glycerol-3-phosphate acyltransferase esterifies an acyl-group to the sn-1 position of sn-glycerol 3-phosphate to form 1-acyl-sn-glycerol 3-phosphate (lysophosphatidic acid or LPA). The next three steps are localized to the endoplasmic reticulum membrane. The enzyme 1-acyl-sn-glycerol-3-phosphate acyltransferase converts LPA into phosphatidic acid (1,2-diacyl-sn-glycerol 3-phosphate) by esterifying an acyl-group to the sn-2 position of the glycerol backbone. Next, magnesium-dependent phosphatidate phosphatase catalyzes the conversion of phosphatidic acid into diacylglycerol. Last, the enzyme diacylglycerol O-acyltransferase synthesizes triacylglycerol from diacylglycerol and a fatty acyl-CoA.

Reactions and transport
1. NADH + Dihydroxyacetone phosphate + Hydrogen Ion => NAD + Glycerol 3-phosphate; catalysed by Glycerol-3-phosphate dehydrogenase [NAD(+)], cytoplasmic (Gpd1l)
2. Glycerol 3-phosphate + cis-Vaccenoyl-CoA => Coenzyme A + LPA(18:1(11Z)/0:0); catalysed by Glycerol-3-phosphate acyltransferase 2, mitochondrial (Gpat2)
3. Transport: LPA(18:1(11Z)/0:0) [Mitochondrial Outer Membrane] => LPA(18:1(11Z)/0:0) [Endoplasmic Reticulum Membrane]
4. Linoleoyl-CoA + LPA(18:1(11Z)/0:0) => Coenzyme A + PA(18:1(11Z)/18:2(9Z,12Z)); catalysed by 1-acylglycerol-3-phosphate O-acyltransferase 1
5. Water + PA(18:1(11Z)/18:2(9Z,12Z)) => DG(18:1(11Z)/18:2(9Z,12Z)/0:0) + Phosphate; catalysed by Lipin 2
6. Eicosapentaenoyl-CoA + DG(18:1(11Z)/18:2(9Z,12Z)/0:0) => Coenzyme A + TG(18:1(11Z)/18:2(9Z,12Z)/20:5(5Z,8Z,11Z,14Z,17Z)); catalysed by Diacylglycerol O-acyltransferase (Dgat1)

Linked pathways
Glycolysis via Dihydroxyacetone phosphate

Proteins
Glycerol-3-phosphate dehydrogenase [NAD(+)] (Gpd1l, D3ZAP9); Glycerol-3-phosphate acyltransferase 2, mitochondrial (Gpat2, D3ZI76); 1-acylglycerol-3-phosphate O-acyltransferase 1; Lipin 2; Diacylglycerol O-acyltransferase 1 (Dgat1, Q9ERM3)

Metabolites
Coenzyme A; DG(18:1(11Z)/18:2(9Z,12Z)/0:0); Dihydroxyacetone phosphate; Eicosapentaenoyl-CoA; Glycerol 3-phosphate; Hydrogen Ion; LPA(18:1(11Z)/0:0); Linoleoyl-CoA; NAD; NADH; PA(18:1(11Z)/18:2(9Z,12Z)); Phosphate; TG(18:1(11Z)/18:2(9Z,12Z)/20:5(5Z,8Z,11Z,14Z,17Z)); Water; cis-Vaccenoyl-CoA

Pathway: De Novo Triacylglycerol Biosynthesis TG(18:1(11Z)/18:2(9Z,12Z)/20:5(5Z,8Z,11Z,14Z,17Z)) (SMP0090174, PW091194)